One subsystem of SRR9220012.asm1 (Gibbons-Lab/2021_microbiome_course_data), a genome-scale metabolic model of an organism or community that the file does not name: 3 reactions and 1 gene.
The model file names no subsystems; reactions are grouped by the subsystem or pathway that their identifiers have in BiGG, VMH, KEGG or MetaCyc, so a group may be only a fragment of its pathway.

1. 2 aminoethylphosphonate pyruvate transaminase
   2-Aminoethylphosphonate + Pyruvate <=> L-Alanine + Phosphonoacetaldehyde + H+  (cytosol)

2. Phosphonoaldehyde dehydrogenase   NADH
   NADH + O2 + Phosphonoacetaldehyde <=> H2O + NAD+ + Phosphonoacetate  (cytosol)

3. Phosphonoacetate hydrolase
   H2O + Phosphonoacetate => Acetate + Phosphate  (cytosol)
   Genes: k141_52_104

Subsystem: Phosphonate and phosphinate metabolism